16bestgem Ectocarpus sp6 SP, a genome-scale metabolic model of Ectocarpus: subsystems with one or two reactions (part 1 of 11)

2'-deoxymugineic acid phytosiderophore biosynthesis
1. 3''-deamino-3''-oxonicotianamine reductase
   3''-deamino-3''-oxonicotianamine + NAD(P)H + H+ → 2'-deoxymugineate + NAD(P)+  (cytosol)
   Genes: Ecto_sp6_S_contig80_17280_1
2. ATP:L-methione S-adenosyltransferase
   ATP + L-methionine + H2O → S-adenosyl-L-methionine + phosphate + diphosphate  (cytosol)
   Genes: Ecto_sp6_S_contig52_13785_1

L-malate degradation II
1. (S)-Malate:NADP+ oxidoreductase(oxaloacetate-decarboxylating)
   (S)-malate + NAD+ → pyruvate + CO2 + NADH  (cytosol)
   Genes: (Ecto_sp6_S_contig147_3877_1) or (Ecto_sp6_S_contig68_15691_1) or (Ecto_sp6_S_contig10_633_1) or (Ecto_sp6_S_contig73_16423_1 and Ecto_sp6_S_contig171_5006_1)

L-carnitine degradation III
1. (S)-Malate:NADP+ oxidoreductase(oxaloacetate-decarboxylating)
   (S)-malate + NAD+ → pyruvate + CO2 + NADH  (cytosol)
   Genes: (Ecto_sp6_S_contig147_3877_1) or (Ecto_sp6_S_contig68_15691_1) or (Ecto_sp6_S_contig10_633_1) or (Ecto_sp6_S_contig73_16423_1 and Ecto_sp6_S_contig171_5006_1)

glycerol-3-phosphate shuttle
1. sn-Glycerol-3-phosphate:NAD+ 2-oxidoreductase
   glycerone phosphate + NADH + H+ → NAD+ + sn-glycerol 3-phosphate  (cytosol)
   Genes: (Ecto_sp6_S_contig97_18688_1) or (Ecto_sp6_S_contig11_1193_1) or (Ecto_sp6_S_contig8_17161_1) or (Ecto_sp6_S_contig6_14828_1) or (Ecto_sp6_S_contig62_15052_1) or (Ecto_sp6_S_contig11_1193_1 and Ecto_sp6_S_contig62_15052_1)
2. glycerol-3-phosphate dehydrogenase (quinone)
   an electron-transfer quinone + sn-glycerol 3-phosphate → an electron-transfer quinol + glycerone phosphate  (cytosol)
   Genes: (Ecto_sp6_S_contig8_17161_1) or (Ecto_sp6_S_contig25_7758_1) or (Ecto_sp6_S_contig6_14675_1) or (Ecto_sp6_S_contig8_17155_1) or (Ecto_sp6_S_contig25_7769_1)

gamma-butyrobetaine degradation
1. 4-Trimethylammoniobutanoate,2-oxoglutarate:oxygen oxidoreductase
   γ-butyrobetaine + 2-oxoglutarate + dioxygen → L-carnitine + succinate + CO2  (cytosol)
   Genes: (Ecto_sp6_S_contig244_7530_1 and Ecto_sp6_S_contig16_4503_1) or (Ecto_sp6_S_contig16_4504_1 and Ecto_sp6_S_contig244_7530_1 and Ecto_sp6_S_contig16_4503_1 and Ecto_sp6_S_contig244_7529_1) or (Ecto_sp6_S_contig16_4504_1 and Ecto_sp6_S_contig244_7529_1) or (Ecto_sp6_S_contig1_113_1)

oleate biosynthesis II (animals and fungi)
1. Acyl-CoA desaturase
   stearoyl-CoA + 2 a ferrocytochrome b5 + dioxygen + 2 H+ → oleoyl-CoA + 2 a ferricytochrome b5 + 2 H2O  (cytosol)
   Genes: (Ecto_sp6_S_contig99_18842_1) or (Ecto_sp6_S_contig115_1689_1) or (Ecto_sp6_S_contig62_15053_1 and Ecto_sp6_S_contig94_18557_1) or (Ecto_sp6_S_contig94_18557_1) or (Ecto_sp6_S_contig62_15053_1) or (Ecto_sp6_S_contig19_5599_1) or (Ecto_sp6_S_contig26_7875_1)

gamma-linolenate biosynthesis II (animals)
1. Fatty acid 6-desaturase
   linoleoyl-CoA + dioxygen + 2 a ferrocytochrome b5 + 2 H+ → γ-linolenoyl-CoA + 2 H2O + 2 a ferricytochrome b5  (cytosol)
   Genes: Ecto_sp6_S_contig55_14143_1

Spodoptera littoralis pheromone biosynthesis
1. n-tetradecanoyl-CoA, NADH:O2 oxidoreductase [11-(Z) desaturating]
   myristoyl-CoA + 2 a ferrocytochrome b5 + dioxygen + 2 H+ → 2 a ferricytochrome b5 + 2 H2O + (11Z)-tetradecenoyl-CoA  (cytosol)
   Genes: (Ecto_sp6_S_contig84_17596_1) or (Ecto_sp6_S_contig50_13472_1) or (Ecto_sp6_S_contig55_14143_1)
2. palmitoyl-CoA Z11-desaturase
   palmitoyl-CoA + 2 a ferrocytochrome b5 + dioxygen + 2 H+ → (11Z)-hexadecenoyl-CoA + 2 a ferricytochrome b5 + 2 H2O  (cytosol)
   Genes: (Ecto_sp6_S_contig84_17596_1) or (Ecto_sp6_S_contig50_13472_1) or (Ecto_sp6_S_contig55_14143_1)

crepenynate biosynthesis
1. crepenynate synthase
   a [glycerolipid]-linoleate + dioxygen + 2 a ferrocytochrome b5 + 2 H+ → a [glycerolipid]-crepenynate + 2 a ferricytochrome b5 + 2 H2O  (cytosol)
   Genes: (Ecto_sp6_S_contig22_6945_1) or (Ecto_sp6_S_contig19_5599_1)

even iso-branched-chain fatty acid biosynthesis
1. L-Valine:2-oxoglutarate aminotransferase
   L-valine + 2-oxoglutarate ⇌ L-glutamate + 3-methyl-2-oxobutanoate  (cytosol)
   Genes: (Ecto_sp6_S_contig20_6206_1) or (Ecto_sp6_S_contig20_6203_1) or (Ecto_sp6_S_contig2_6024_1) or (Ecto_sp6_S_contig20_6207_1) or (Ecto_sp6_S_contig20_6206_1 and Ecto_sp6_S_contig20_6203_1)
2. 3-Methyl-2-oxobutanoate:NAD+ oxidoreductase
   3-methyl-2-oxobutanoate + CoA + NAD+ → isobutanoyl-CoA + CO2 + NADH  (cytosol)
   Genes: (Ecto_sp6_S_contig48_12848_1) or (Ecto_sp6_S_contig48_12849_1) or (Ecto_sp6_S_contig178_5120_1)

2,4-dinitrotoluene degradation
1. 2-methyl-3-oxopropanoate:NAD+ 3-oxidoreductase (CoA-propanoylating)
   methylmalonate semialdehyde + CoA + NAD+ + H2O → propanoyl-CoA + hydrogencarbonate + NADH + H+  (cytosol)
   Genes: (Ecto_sp6_S_contig34_10106_1) or (Ecto_sp6_S_contig74_16497_1) or (Ecto_sp6_S_contig119_1922_1) or (Ecto_sp6_S_contig372_10826_1)

phytochromobilin biosynthesis
1. RXN-17523
   protoheme + 3 dioxygen + 6 a reduced ferredoxin [iron-sulfur] cluster + 8 H+ → (Z,Z)-biliverdin-IX α + Fe2+ + carbon monoxide + 6 an oxidized ferredoxin [iron-sulfur] cluster + 3 H2O  (cytosol)
   Genes: Ecto_sp6_S_contig32_9743_1
2. (3Z)-phytochromobilin:ferredoxin oxidoreductase
   (Z,Z)-biliverdin-IX α + 2 a reduced ferredoxin [iron-sulfur] cluster + 2 H+ → (3Z)-phytochromobilin + 2 an oxidized ferredoxin [iron-sulfur] cluster  (cytosol)
   Genes: Ecto_sp6_S_contig73_16475_1

butanol and isobutanol biosynthesis (engineered)
1. Aminoacetic acid:oxygen oxidoreductase (deaminating)
   glycine + H2O + dioxygen → glyoxylate + ammonium + hydrogen peroxide  (cytosol)
   Genes: Ecto_sp6_S_contig45_12428_1
2. RXN-14986
   3-ethylmalate + NAD+ → 2-oxovalerate + CO2 + NADH  (cytosol)
   Genes: Ecto_sp6_S_contig83_17536_1

pyruvate fermentation to opines
1. N2-(D-1-carboxyethyl)-L-arginine:NADP+ oxidoreductase
   L-arginine + pyruvate + NADH + H+ → D-octopine + NAD+ + H2O  (cytosol)
   Genes: Ecto_sp6_S_contig25_7588_1

assimilatory sulfate reduction I
1. 1.8.4.8-RXN
   3'-phosphoadenylyl-sulfate + a reduced thioredoxin → adenosine 3',5'-bisphosphate + sulfite + an oxidized thioredoxin + 2 H+  (cytosol)
   Genes: Ecto_sp6_S_contig99_18822_1
2. hydrogen-sulfide:NADP+ oxidoreductase
   sulfite + 3 NADPH + 5 H+ → hydrogen sulfide + 3 NADP+ + 3 H2O  (cytosol)
   Genes: (Ecto_sp6_S_contig4_11319_1) or (Ecto_sp6_S_contig26_7968_1)

ascorbate glutathione cycle
1. rxn02280
   2 monodehydroascorbate radical → L-ascorbate + dehydroascorbate + 2 H+  (cytosol)
2. Glutathione:dehydroascorbate oxidoreductase
   dehydroascorbate + 2 glutathione → L-ascorbate + glutathione disulfide  (cytosol)
   Genes: (Ecto_sp6_S_contig136_3257_1) or (Ecto_sp6_S_contig26_7913_1) or (Ecto_sp6_S_contig138_3339_1) or (Ecto_sp6_S_contig56_14169_1) or (Ecto_sp6_S_contig2_6079_1)

1,3-beta-D-glucan biosynthesis
1. 1,3-beta-D-glucan synthase
   UDP-α-D-glucose + a 1,3-β-D-glucan → a 1,3-β-D-glucan + UDP  (cytosol)
   Genes: (Ecto_sp6_S_contig1_400_1 and Ecto_sp6_S_contig1_134_1 and Ecto_sp6_S_contig1_399_1) or (Ecto_sp6_S_contig1_134_1) or (Ecto_sp6_S_contig1_400_1) or (Ecto_sp6_S_contig1_400_1 and Ecto_sp6_S_contig1_399_1) or (Ecto_sp6_S_contig1_399_1) or (Ecto_sp6_S_contig2_5839_1 and Ecto_sp6_S_contig2_5838_1) or (Ecto_sp6_S_contig2_5839_1) or (Ecto_sp6_S_contig12_2025_1) or (Ecto_sp6_S_contig2_5838_1) or (Ecto_sp6_S_contig19_5438_1)

L-lysine degradation II (L-pipecolate pathway)
1. L-2-Aminoadipate:2-oxoglutarate aminotransferase
   L-2-aminoadipate + 2-oxoglutarate ⇌ L-glutamate + 2-oxoadipate  (cytosol)
   Genes: Ecto_sp6_S_contig4_11586_1
2. 2-Oxoadipate:lipoamde 2-oxidoreductase(decarboxylating and
   2-oxoadipate + NAD+ + CoA → CO2 + NADH + glutaryl-CoA  (cytosol)
   Genes: (Ecto_sp6_S_contig27_8196_1) or (Ecto_sp6_S_contig40_11823_1)

L-lysine biosynthesis V
1. L-2-Aminoadipate:2-oxoglutarate aminotransferase
   L-2-aminoadipate + 2-oxoglutarate ⇌ L-glutamate + 2-oxoadipate  (cytosol)
   Genes: Ecto_sp6_S_contig4_11586_1
2. Homoisocitrate hydro-lyase
   cis-homoaconitate + H2O → (1R,2S)-homoisocitrate  (cytosol)
   Genes: (Ecto_sp6_S_contig60_14885_1 and Ecto_sp6_S_contig91_18370_1) or (Ecto_sp6_S_contig107_1112_1)

L-lysine degradation XI (mammalian)
1. L-2-Aminoadipate:2-oxoglutarate aminotransferase
   L-2-aminoadipate + 2-oxoglutarate ⇌ L-glutamate + 2-oxoadipate  (cytosol)
   Genes: Ecto_sp6_S_contig4_11586_1
2. 2-Oxoadipate:lipoamde 2-oxidoreductase(decarboxylating and
   2-oxoadipate + NAD+ + CoA → CO2 + NADH + glutaryl-CoA  (cytosol)
   Genes: (Ecto_sp6_S_contig27_8196_1) or (Ecto_sp6_S_contig40_11823_1)

L-lysine degradation V
1. RXN-14932
   (R)-2-hydroxyglutarate + an oxidized electron carrier → 2-oxoglutarate + a reduced two electron carrier  (cytosol)
   Genes: (Ecto_sp6_S_contig13_2859_1) or (Ecto_sp6_S_contig49_13071_1) or (Ecto_sp6_S_contig41_11915_1)
2. L-2-Aminoadipate:2-oxoglutarate aminotransferase
   L-2-aminoadipate + 2-oxoglutarate ⇌ L-glutamate + 2-oxoadipate  (cytosol)
   Genes: Ecto_sp6_S_contig4_11586_1

phosphopantothenate biosynthesis III (archaebacteria)
1. RXN-15635
   5,10-methylene-tetrahydromethanopterin + 3-methyl-2-oxobutanoate + H2O → 2-dehydropantoate + tetrahydromethanopterin  (cytosol)
   Genes: (Ecto_sp6_S_contig46_12682_1) or (Ecto_sp6_S_contig20_6284_1 and Ecto_sp6_S_contig138_3321_1)
2. (R)-Pantoate:NADP+ 2-oxidoreductase
   2-dehydropantoate + NADPH + H+ → NADP+ + (R)-pantoate  (cytosol)
   Genes: (Ecto_sp6_S_contig41_11873_1) or (Ecto_sp6_S_contig178_5120_1) or (Ecto_sp6_S_contig2_6044_1) or (Ecto_sp6_S_contig45_12525_1 and Ecto_sp6_S_contig45_12526_1) or (Ecto_sp6_S_contig45_12526_1) or (Ecto_sp6_S_contig2_6043_1)

3-methylbutanol biosynthesis (engineered)
1. 3-Carboxy-3-hydroxy-4-methylpentanoate 3-methyl-2-oxobutanoate-lyase
   acetyl-CoA + 3-methyl-2-oxobutanoate + H2O → (2S)-2-isopropylmalate + CoA + H+  (cytosol)
   Genes: (Ecto_sp6_S_contig80_17287_1) or (Ecto_sp6_S_contig44_12365_1)
2. 2-Oxo-4-methyl-3-carboxypentanoate decarboxylation
   H+ + (2S)-2-isopropyl-3-oxosuccinate → 4-methyl-2-oxopentanoate + CO2  (cytosol)

2-amino-3-carboxymuconate semialdehyde degradation to glutaryl-CoA
1. 2-Oxoadipate:lipoamde 2-oxidoreductase(decarboxylating and
   2-oxoadipate + NAD+ + CoA → CO2 + NADH + glutaryl-CoA  (cytosol)
   Genes: (Ecto_sp6_S_contig27_8196_1) or (Ecto_sp6_S_contig40_11823_1)
2. 2-aminomuconate aminohydrolase
   H2O + (2Z,4E)-2-aminomuconate → (3E)-2-oxohex-3-enedioate + ammonium  (cytosol)
   Genes: (Ecto_sp6_S_contig189_5386_1) or (Ecto_sp6_S_contig75_16571_1)

2-methylcitrate cycle I
1. 2-methylcitrate synthase
   propanoyl-CoA + H2O + oxaloacetate ⇌ (2S,3S)-2-methylcitrate + CoA + H+  (cytosol)
   Genes: Ecto_sp6_S_contig78_16835_1
2. (2S,3R)-3-Hydroxybutane-1,2,3-tricarboxylate pyruvate-lyase
   (2R,3S)-2-methylisocitrate ⇌ succinate + pyruvate  (cytosol)
   Genes: (Ecto_sp6_S_contig22_6861_1) or (Ecto_sp6_S_contig46_12623_1)

2-methylcitrate cycle II
1. 2-methylcitrate synthase
   propanoyl-CoA + H2O + oxaloacetate ⇌ (2S,3S)-2-methylcitrate + CoA + H+  (cytosol)
   Genes: Ecto_sp6_S_contig78_16835_1
2. (2S,3R)-3-Hydroxybutane-1,2,3-tricarboxylate pyruvate-lyase
   (2R,3S)-2-methylisocitrate ⇌ succinate + pyruvate  (cytosol)
   Genes: (Ecto_sp6_S_contig22_6861_1) or (Ecto_sp6_S_contig46_12623_1)

alkylnitronates degradation
1. ethylnitronate:oxygen 2-oxidoreductase (nitrite-forming)
   aci-nitroethane + dioxygen + FMNH2 → acetaldehyde + nitrite + H2O + FMN + 2 H+  (cytosol)
   Genes: Ecto_sp6_S_contig50_13500_1
2. ammonium-hydroxide:NADP+ oxidoreductase
   nitrite + 3 NAD(P)H + 5 H+ → ammonium + 3 NAD(P)+ + 2 H2O  (cytosol)
   Genes: (Ecto_sp6_S_contig146_3847_1) or (Ecto_sp6_S_contig19_5501_1) or (Ecto_sp6_S_contig179_5131_1 and Ecto_sp6_S_contig126_2461_1) or (Ecto_sp6_S_contig54_13997_1) or (Ecto_sp6_S_contig23_7239_1) or (Ecto_sp6_S_contig46_12628_1)

cobalamin salvage (eukaryotic)
1. [methionine synthase] reductase
   2 S-adenosyl-L-methionine + 2 cob(II)alamin-[methionine synthase] + NADPH → 2 methylcob(III)alamin-[methionine synthase] + 2 S-adenosyl-L-homocysteine + NADP+ + H+  (cytosol)
   Genes: (Ecto_sp6_S_contig234_7310_1) or (Ecto_sp6_S_contig3_9145_1 and Ecto_sp6_S_contig3_9146_1)
2. RXN-19334
   2 cob(II)alamin-[corrinoid adenosyltranferase] + a [reduced flavoprotein] → 2 H+ + 2 cob(I)alamin-[corrinoid adenosyltranferase] + an [oxidized flavoprotein]  (cytosol)

mRNA capping II
1. S-adenosyl-L-methionine:mRNA (nucleoside-2'-O-)-methyltransferase
   S-adenosyl-L-methionine + a 5'-(N7-methyl 5'-triphosphoguanosine)-(ribonucleotide)-[mRNA] → a 5'-(N7-methyl 5'-triphosphoguanosine)-(2'-O-methyl-ribonucleotide)-[mRNA] + S-adenosyl-L-homocysteine + H+  (cytosol)
   Genes: (Ecto_sp6_S_contig115_1692_1) or (Ecto_sp6_S_contig3_9016_1)

cyclopropane fatty acid (CFA) biosynthesis
1. 2.1.1.79-RXN
   S-adenosyl-L-methionine + a [phospholipid] cis-olefinic fatty acid → a [phospholipid] fatty acid containing cyclopropane + S-adenosyl-L-homocysteine + H+  (cytosol)
   Genes: Ecto_sp6_S_contig93_18474_1

aucuparin biosynthesis
1. BIS
   benzoyl-CoA + 3 malonyl-CoA + 3 H+ → 3,5-dihydroxybiphenyl + 4 CoA + 4 CO2  (cytosol)
   Genes: (Ecto_sp6_S_contig15_4059_1) or (Ecto_sp6_S_contig26_7995_1) or (Ecto_sp6_S_contig37_10693_1) or (Ecto_sp6_S_contig15_4059_1 and Ecto_sp6_S_contig26_7995_1 and Ecto_sp6_S_contig37_10693_1)

phosphatidylcholine biosynthesis VII
1. 1-acyl-sn-glycero-3-phosphocholine acyltransferase
   an acyl-CoA + a 2-lysophosphatidylcholine ⇌ a phosphatidylcholine + CoA  (cytosol)
   Genes: (Ecto_sp6_S_contig8_17036_1) or (Ecto_sp6_S_contig156_4294_1) or (Ecto_sp6_S_contig1_100_1) or (Ecto_sp6_S_contig18_5301_1 and Ecto_sp6_S_contig11_1388_1 and Ecto_sp6_S_contig11_1389_1 and Ecto_sp6_S_contig273_8306_1) or (Ecto_sp6_S_contig3_8757_1) or (Ecto_sp6_S_contig33_10020_1)

wax esters biosynthesis I
1. acyl-CoA:long-chain-alcohol O-acyltransferase
   a long-chain fatty acyl-CoA + a long-chain fatty alcohol → CoA + a long-chain alcohol--long-chain acyl wax ester  (cytosol)
   Genes: (Ecto_sp6_S_contig261_8063_1) or (Ecto_sp6_S_contig132_2989_1) or (Ecto_sp6_S_contig4_11469_1) or (Ecto_sp6_S_contig66_15510_1) or (Ecto_sp6_S_contig36_10597_1) or (Ecto_sp6_S_contig44_12411_1 and Ecto_sp6_S_contig44_12410_1) or (Ecto_sp6_S_contig250_7799_1)

wax esters biosynthesis II
1. Palmitate:CoA ligase (AMP-forming)
   a long-chain fatty acid + CoA + ATP → a long-chain fatty acyl-CoA + diphosphate + AMP  (cytosol)
   Genes: (Ecto_sp6_S_contig3_9106_1 and Ecto_sp6_S_contig394_11199_1 and Ecto_sp6_S_contig394_11198_1 and Ecto_sp6_S_contig50_13461_1 and Ecto_sp6_S_contig79_16927_1 and Ecto_sp6_S_contig70_16190_1 and Ecto_sp6_S_contig22_6859_1 and Ecto_sp6_S_contig2_5907_1 and Ecto_sp6_S_contig2_5906_1) or (Ecto_sp6_S_contig22_6790_1) or (Ecto_sp6_S_contig35_10490_1) or (Ecto_sp6_S_contig5_13269_1) or (Ecto_sp6_S_contig5_13265_1) or (Ecto_sp6_S_contig46_12697_1) or (Ecto_sp6_S_contig49_12998_1) or (Ecto_sp6_S_contig19_5563_1) or (Ecto_sp6_S_contig5_13268_1 and Ecto_sp6_S_contig5_13265_1 and Ecto_sp6_S_contig5_13269_1) or (Ecto_sp6_S_contig7_16180_1) or (Ecto_sp6_S_contig5_13268_1) or (Ecto_sp6_S_contig5_13265_1 and Ecto_sp6_S_contig5_13269_1) or (Ecto_sp6_S_contig27_8135_1) or (Ecto_sp6_S_contig128_2542_1) or (Ecto_sp6_S_contig29_8551_1)
2. acyl-CoA:long-chain-alcohol O-acyltransferase
   a long-chain fatty acyl-CoA + a long-chain fatty alcohol → CoA + a long-chain alcohol--long-chain acyl wax ester  (cytosol)
   Genes: (Ecto_sp6_S_contig261_8063_1) or (Ecto_sp6_S_contig132_2989_1) or (Ecto_sp6_S_contig4_11469_1) or (Ecto_sp6_S_contig66_15510_1) or (Ecto_sp6_S_contig36_10597_1) or (Ecto_sp6_S_contig44_12411_1 and Ecto_sp6_S_contig44_12410_1) or (Ecto_sp6_S_contig250_7799_1)

phytochelatins biosynthesis
1. gamma-glutamylcysteine dipeptidyl transpeptidase
   a phytochelatin + glutathione → a phytochelatin + glycine  (cytosol)
   Genes: Ecto_sp6_S_contig31_9551_1

protein O-mannosylation I (yeast)
1. dolichol phosphomannose-protein mannosyltransferase
   a dolichyl β-D-mannosyl phosphate + a [protein]-(L-serine/L-threonine) → a dolichyl phosphate + a 3-O-(α-D-mannosyl)-(Ser/Thr)-[protein] + H+  (cytosol)
   Genes: (Ecto_sp6_S_contig259_7857_1 and Ecto_sp6_S_contig149_3938_1) or (Ecto_sp6_S_contig39_11062_1) or (Ecto_sp6_S_contig129_2622_1) or (Ecto_sp6_S_contig34_10112_1)
2. GDP-Man:DolP mannosyltransferase
   GDP-α-D-mannose + a dolichyl phosphate → a dolichyl β-D-mannosyl phosphate + GDP  (cytosol)
   Genes: (Ecto_sp6_S_contig9_18052_1) or (Ecto_sp6_S_contig39_11062_1) or (Ecto_sp6_S_contig64_15283_1) or (Ecto_sp6_S_contig34_10112_1)

protein O-mannosylation III (mammals, core M3)
1. dolichol phosphomannose-protein mannosyltransferase
   a dolichyl β-D-mannosyl phosphate + a [protein]-(L-serine/L-threonine) → a dolichyl phosphate + a 3-O-(α-D-mannosyl)-(Ser/Thr)-[protein] + H+  (cytosol)
   Genes: (Ecto_sp6_S_contig259_7857_1 and Ecto_sp6_S_contig149_3938_1) or (Ecto_sp6_S_contig39_11062_1) or (Ecto_sp6_S_contig129_2622_1) or (Ecto_sp6_S_contig34_10112_1)
2. GDP-Man:DolP mannosyltransferase
   GDP-α-D-mannose + a dolichyl phosphate → a dolichyl β-D-mannosyl phosphate + GDP  (cytosol)
   Genes: (Ecto_sp6_S_contig9_18052_1) or (Ecto_sp6_S_contig39_11062_1) or (Ecto_sp6_S_contig64_15283_1) or (Ecto_sp6_S_contig34_10112_1)

protein O-mannosylation II (mammals, core M1 and core M2)
1. dolichol phosphomannose-protein mannosyltransferase
   a dolichyl β-D-mannosyl phosphate + a [protein]-(L-serine/L-threonine) → a dolichyl phosphate + a 3-O-(α-D-mannosyl)-(Ser/Thr)-[protein] + H+  (cytosol)
   Genes: (Ecto_sp6_S_contig259_7857_1 and Ecto_sp6_S_contig149_3938_1) or (Ecto_sp6_S_contig39_11062_1) or (Ecto_sp6_S_contig129_2622_1) or (Ecto_sp6_S_contig34_10112_1)
2. GDP-Man:DolP mannosyltransferase
   GDP-α-D-mannose + a dolichyl phosphate → a dolichyl β-D-mannosyl phosphate + GDP  (cytosol)
   Genes: (Ecto_sp6_S_contig9_18052_1) or (Ecto_sp6_S_contig39_11062_1) or (Ecto_sp6_S_contig64_15283_1) or (Ecto_sp6_S_contig34_10112_1)

mucin core 1 and core 2 O-glycosylation
1. UDP-galactose:glycoprotein-N-acetyl-D-galactosamine 3-beta-D-galactosyltransferase
   UDP-α-D-galactose + a Tn antigen → core 1 + UDP + H+  (cytosol)
   Genes: (Ecto_sp6_S_contig32_9771_1) or (Ecto_sp6_S_contig25_7769_1) or (Ecto_sp6_S_contig32_9766_1) or (Ecto_sp6_S_contig34_10150_1) or (Ecto_sp6_S_contig32_9765_1) or (Ecto_sp6_S_contig32_9756_1) or (Ecto_sp6_S_contig45_12485_1) or (Ecto_sp6_S_contig90_18330_1 and Ecto_sp6_S_contig3_8913_1) or (Ecto_sp6_S_contig32_9766_1 and Ecto_sp6_S_contig32_9771_1 and Ecto_sp6_S_contig45_12485_1 and Ecto_sp6_S_contig32_9765_1 and Ecto_sp6_S_contig34_10150_1) or (Ecto_sp6_S_contig32_9766_1 and Ecto_sp6_S_contig32_9765_1 and Ecto_sp6_S_contig34_10150_1) or (Ecto_sp6_S_contig39_11086_1)
2. CMP-N-acetylneuraminate:beta-D-galactoside alpha-(2->3)-N-acetylneuraminyl-transferase
   CMP-N-acetyl-β-neuraminate + core 1 → a sialyl-T-antigen + CMP + H+  (cytosol)
   Genes: Ecto_sp6_S_contig45_12577_1 and Ecto_sp6_S_contig157_4340_1

stachyose biosynthesis
1. UDPgalactose:myo-inositol 1-alpha-D-galactosyltransferase
   UDP-α-D-galactose + myo-inositol → H+ + galactinol + UDP  (cytosol)
   Genes: Ecto_sp6_S_contig17_4817_1
2. 1-alpha-D-Galactosyl-myo-inositol:sucrose
   galactinol + sucrose → myo-inositol + raffinose  (cytosol)
   Genes: (Ecto_sp6_S_contig54_14009_1) or (Ecto_sp6_S_contig1_78_1) or (Ecto_sp6_S_contig1_78_1 and Ecto_sp6_S_contig54_14009_1)

lychnose and isolychnose biosynthesis
1. UDPgalactose:myo-inositol 1-alpha-D-galactosyltransferase
   UDP-α-D-galactose + myo-inositol → H+ + galactinol + UDP  (cytosol)
   Genes: Ecto_sp6_S_contig17_4817_1
2. 1-alpha-D-Galactosyl-myo-inositol:sucrose
   galactinol + sucrose → myo-inositol + raffinose  (cytosol)
   Genes: (Ecto_sp6_S_contig54_14009_1) or (Ecto_sp6_S_contig1_78_1) or (Ecto_sp6_S_contig1_78_1 and Ecto_sp6_S_contig54_14009_1)

stellariose and mediose biosynthesis
1. UDPgalactose:myo-inositol 1-alpha-D-galactosyltransferase
   UDP-α-D-galactose + myo-inositol → H+ + galactinol + UDP  (cytosol)
   Genes: Ecto_sp6_S_contig17_4817_1
2. 1-alpha-D-Galactosyl-myo-inositol:sucrose
   galactinol + sucrose → myo-inositol + raffinose  (cytosol)
   Genes: (Ecto_sp6_S_contig54_14009_1) or (Ecto_sp6_S_contig1_78_1) or (Ecto_sp6_S_contig1_78_1 and Ecto_sp6_S_contig54_14009_1)

glycosaminoglycan-protein linkage region biosynthesis
1. UDP-galactose:4-beta-D-galactosyl-O-beta-D-xylosylprotein 3-beta-D-galactosyltransferase
   UDP-α-D-galactose + a 3-O-[β-D-galactosyl-(1→4)-β-D-xylosyl]-L-seryl-[protein] → a 3-O-[β-D-galactosyl-(1→3)-β-D-galactosyl-(1→4)-β-D-xylosyl]-L-seryl-[protein] + UDP + H+  (cytosol)
   Genes: (Ecto_sp6_S_contig157_4322_1) or (Ecto_sp6_S_contig2_5898_1) or (Ecto_sp6_S_contig104_954_1)
2. UDP-D-xylose:core protein beta-D-xylosyltransferase
   UDP-α-D-xylose + a [protein]-L-serine → a 3-O-(β-D-xylosyl)-L-seryl-[protein] + UDP + H+  (cytosol)
   Genes: (Ecto_sp6_S_contig82_17476_1) or (Ecto_sp6_S_contig31_9437_1) or (Ecto_sp6_S_contig45_12576_1 and Ecto_sp6_S_contig157_4341_1) or (Ecto_sp6_S_contig67_15607_1) or (Ecto_sp6_S_contig26_7943_1) or (Ecto_sp6_S_contig10_506_1) or (Ecto_sp6_S_contig157_4341_1 and Ecto_sp6_S_contig31_9437_1 and Ecto_sp6_S_contig45_12576_1 and Ecto_sp6_S_contig67_15607_1 and Ecto_sp6_S_contig82_17476_1) or (Ecto_sp6_S_contig31_9437_1 and Ecto_sp6_S_contig67_15607_1)

chondroitin biosynthesis
1. glucuronylgalactosylproteoglycan 4-beta-N-acetylgalactosaminyltransferase
   UDP-N-acetyl-α-D-galactosamine + a 3-O-[β-D-GlcA-(1→3)-β-D-Gal-(1→3)-β-D-Gal-(1→4)-β-D-Xyl]-[core protein] → a 3-O-[β-D-GalNAc-(1→4)-β-D-GlcA-(1→3)-β-D-Gal-(1→3)-β-D-Gal-(1→4)-β-D-Xyl]-L-seryl-[protein] + H+ + UDP  (cytosol)
   Genes: (Ecto_sp6_S_contig16_4399_1) or (Ecto_sp6_S_contig99_18838_1)

protein N-glycosylation processing of proteins targeted for retention in cellular organelles (cis-Golgi, yeast)
1. alpha-1,6-mannosyltransferase
   GDP-α-D-mannose + Man8(GlcNAc)2-[protein] (isomer 8A1,2,3B1,3) → Man9GlcNAc2-[protein] (isomer 9A1,2,3,4B1,3) + GDP + H+  (cytosol)
   Genes: (Ecto_sp6_S_contig5_13334_1) or (Ecto_sp6_S_contig86_17757_1) or (Ecto_sp6_S_contig17_4906_1)

protein N-glycosylation processing of mannoproteins (cis-Golgi, yeast)
1. alpha-1,6-mannosyltransferase
   GDP-α-D-mannose + Man8(GlcNAc)2-[protein] (isomer 8A1,2,3B1,3) → Man9GlcNAc2-[protein] (isomer 9A1,2,3,4B1,3) + GDP + H+  (cytosol)
   Genes: (Ecto_sp6_S_contig5_13334_1) or (Ecto_sp6_S_contig86_17757_1) or (Ecto_sp6_S_contig17_4906_1)

homogalacturonan biosynthesis
1. UDP-D-galacturonate:1,4-alpha-poly-D-galacturonate
   a homogalacturonan + UDP-α-D-galacturonate → a homogalacturonan + UDP  (cytosol)
   Genes: Ecto_sp6_S_contig8_17022_1

galactolipid biosynthesis I
1. 1,2-diacylglycerol 3-beta-galactosyltransferase
   UDP-α-D-galactose + a 1,2-diacyl-sn-glycerol → a 1,2-diacyl-3-O-(β-D-galactopyranosyl)-sn-glycerol + UDP + H+  (cytosol)
   Genes: (Ecto_sp6_S_contig80_17266_1) or (Ecto_sp6_S_contig121_2282_1) or (Ecto_sp6_S_contig17_4933_1) or (Ecto_sp6_S_contig121_2295_1)
2. DGD1
   UDP-α-D-galactose + a 1,2-diacyl-3-O-(β-D-galactopyranosyl)-sn-glycerol → H+ + an α,β-digalactosyldiacylglycerol + UDP  (cytosol)
   Genes: (Ecto_sp6_S_contig51_13604_1) or (Ecto_sp6_S_contig154_4277_1 and Ecto_sp6_S_contig106_1059_1) or (Ecto_sp6_S_contig117_1794_1) or (Ecto_sp6_S_contig117_1794_1 and Ecto_sp6_S_contig154_4277_1 and Ecto_sp6_S_contig51_13604_1 and Ecto_sp6_S_contig106_1059_1) or (Ecto_sp6_S_contig106_1059_1) or (Ecto_sp6_S_contig106_1055_1)

neurosporene biosynthesis
1. Geranylgeranyl-diphosphate:geranylgeranyl-diphosphate
   2 geranylgeranyl diphosphate → prephytoene diphosphate + diphosphate  (cytosol)
   Genes: (Ecto_sp6_S_contig23_7218_1) or (Ecto_sp6_S_contig7_15879_1)

lycopadiene biosynthesis
1. Geranylgeranyl-diphosphate:geranylgeranyl-diphosphate
   2 geranylgeranyl diphosphate → prephytoene diphosphate + diphosphate  (cytosol)
   Genes: (Ecto_sp6_S_contig23_7218_1) or (Ecto_sp6_S_contig7_15879_1)

plastoquinol-9 biosynthesis II
1. solanesyl-diphosphate:4-hydroxybenzoate nonaprenyltransferase
   all-trans-nonaprenyl diphosphate + 4-Hydroxybenzoate → 4-hydroxy-3-nonaprenylbenzoate + diphosphate  (cytosol)
   Genes: (Ecto_sp6_S_contig7_16098_1) or (Ecto_sp6_S_contig45_12463_1) or (Ecto_sp6_S_contig45_12464_1) or (Ecto_sp6_S_contig7_16099_1)
2. RXN-2762
   S-adenosyl-L-methionine + 2-methyl-6-all-trans-nonaprenyl-1,4-benzoquinol → plastoquinol-9 + S-adenosyl-L-homocysteine + H+  (cytosol)
   Genes: (Ecto_sp6_S_contig40_11670_1 and Ecto_sp6_S_contig214_6704_1) or (Ecto_sp6_S_contig44_12323_1) or (Ecto_sp6_S_contig161_4650_1)

2-aminoethylphosphonate degradation I
1. phosphonoacetaldehyde transaminase
   pyruvate + (2-aminoethyl)phosphonate ⇌ L-alanine + phosphonoacetaldehyde  (cytosol)
   Genes: Ecto_sp6_S_contig3_9090_1

2-aminoethylphosphonate biosynthesis
1. phosphonoacetaldehyde transaminase
   pyruvate + (2-aminoethyl)phosphonate ⇌ L-alanine + phosphonoacetaldehyde  (cytosol)
   Genes: Ecto_sp6_S_contig3_9090_1

2-aminoethylphosphonate degradation II
1. phosphonoacetaldehyde transaminase
   pyruvate + (2-aminoethyl)phosphonate ⇌ L-alanine + phosphonoacetaldehyde  (cytosol)
   Genes: Ecto_sp6_S_contig3_9090_1

L-homophenylalanine biosynthesis
1. L-Phenylalanine(L-histidine):pyruvate aminotransferase
   L-phenylalanine + pyruvate ⇌ 3-phenyl-2-oxopropanoate + L-alanine  (cytosol)
   Genes: (Ecto_sp6_S_contig14_3429_1) or (Ecto_sp6_S_contig4_11586_1)

tRNA splicing I
1. 2'-phospho-[ligated tRNA]:NAD+ phosphotransferase
   a 2'-phospho-[ligated tRNA] + NAD+ → a spliced tRNA + ADP ribose 1'',2''-cyclic phosphate + nicotinamide  (cytosol)
   Genes: (Ecto_sp6_S_contig20_6248_1) or (Ecto_sp6_S_contig21_6543_1) or (Ecto_sp6_S_contig119_1898_1) or (Ecto_sp6_S_contig28_8462_1) or (Ecto_sp6_S_contig160_4624_1) or (Ecto_sp6_S_contig6_14771_1) or (Ecto_sp6_S_contig116_1749_1)
2. splicing endonuclease
   a polycistronic tRNA precursor → a 5'-half-tRNA molecule with a 2',3'-cyclic phosphate end + a 3'-half-tRNA molecule with a 5'-OH end + a tRNA intron with a 2',3'-cyclic phosphate and a 5'-hydroxyl terminus  (cytosol)
   Genes: (Ecto_sp6_S_contig3_9022_1) or (Ecto_sp6_S_contig14_3585_1) or (Ecto_sp6_S_contig9_18143_1) or (Ecto_sp6_S_contig68_15684_1 and Ecto_sp6_S_contig79_16921_1) or (Ecto_sp6_S_contig3_9014_1)

NAD biosynthesis III (from nicotinamide)
1. ATP:nicotinamide-nucleotide adenylyltransferase
   H+ + β-nicotinamide D-ribonucleotide + ATP → NAD+ + diphosphate  (cytosol)
   Genes: (Ecto_sp6_S_contig51_13655_1) or (Ecto_sp6_S_contig100_743_1) or (Ecto_sp6_S_contig25_7593_1)

NAD salvage pathway IV (from nicotinamide riboside)
1. ATP:nicotinamide-nucleotide adenylyltransferase
   H+ + β-nicotinamide D-ribonucleotide + ATP → NAD+ + diphosphate  (cytosol)
   Genes: (Ecto_sp6_S_contig51_13655_1) or (Ecto_sp6_S_contig100_743_1) or (Ecto_sp6_S_contig25_7593_1)

cell-surface glycoconjugate-linked phosphocholine biosynthesis
1. choline kinase
   choline + ATP → H+ + phosphocholine + ADP  (cytosol)
   Genes: (Ecto_sp6_S_contig87_17849_1 and Ecto_sp6_S_contig86_17713_1) or (Ecto_sp6_S_contig21_6547_1) or (Ecto_sp6_S_contig49_12998_1) or (Ecto_sp6_S_contig54_14007_1) or (Ecto_sp6_S_contig87_17849_1 and Ecto_sp6_S_contig86_17713_1 and Ecto_sp6_S_contig86_17712_1 and Ecto_sp6_S_contig54_14007_1) or (Ecto_sp6_S_contig119_1900_1)
2. CTP:choline-phosphate cytidylyltransferase
   CTP + phosphocholine + H+ → CDP-choline + diphosphate  (cytosol)
   Genes: (Ecto_sp6_S_contig72_16392_1) or (Ecto_sp6_S_contig13_2764_1)

GDP-L-fucose biosynthesis II (from L-fucose)
1. ATP:6-deoxy-L-galactose 1-phosphotransferase
   L-fucopyranose + ATP → β-L-fucose 1-phosphate + ADP + H+  (cytosol)
   Genes: Ecto_sp6_S_contig22_6844_1
2. GDP fucose pyrophosphorylase
   β-L-fucose 1-phosphate + GTP + H+ → GDP-β-L-fucose + diphosphate  (cytosol)
   Genes: Ecto_sp6_S_contig22_6844_1

poly(ribitol phosphate) wall teichoic acid biosynthesis II (S. aureus)
1. CTP:D-ribitol-5-phosphate cytidylyltransferase
   CTP + D-ribitol 5-phosphate + H+ → CDP-ribitol + diphosphate  (cytosol)
   Genes: Ecto_sp6_S_contig261_8055_1 and Ecto_sp6_S_contig348_10279_1
2. UDP-N-acetylglucosamine 2-epimerase
   UDP-N-acetyl-α-D-glucosamine ⇌ UDP-N-acetyl-α-D-mannosamine  (cytosol)
   Genes: Ecto_sp6_S_contig19_5569_1

poly(ribitol phosphate) wall teichoic acid biosynthesis I (B. subtilis)
1. CTP:D-ribitol-5-phosphate cytidylyltransferase
   CTP + D-ribitol 5-phosphate + H+ → CDP-ribitol + diphosphate  (cytosol)
   Genes: Ecto_sp6_S_contig261_8055_1 and Ecto_sp6_S_contig348_10279_1
2. UDP-N-acetylglucosamine 2-epimerase
   UDP-N-acetyl-α-D-glucosamine ⇌ UDP-N-acetyl-α-D-mannosamine  (cytosol)
   Genes: Ecto_sp6_S_contig19_5569_1

alpha-dystroglycan glycosylation
1. CTP:D-ribitol-5-phosphate cytidylyltransferase
   CTP + D-ribitol 5-phosphate + H+ → CDP-ribitol + diphosphate  (cytosol)
   Genes: Ecto_sp6_S_contig261_8055_1 and Ecto_sp6_S_contig348_10279_1

phosphatidylinositol biosynthesis II (eukaryotes)
1. 2.7.8.11-RXN
   a CDP-diacylglycerol + myo-inositol → CMP + H+ + a 1-phosphatidyl-1D-myo-inositol  (cytosol)
   Genes: (Ecto_sp6_S_contig56_14220_1) or (Ecto_sp6_S_contig44_12285_1) or (Ecto_sp6_S_contig56_14220_1 and Ecto_sp6_S_contig44_12285_1)

L-selenocysteine biosynthesis I (bacteria)
1. ATP:selenide, water phosphotransferase
   H2O + selenide + ATP → selenophosphate + phosphate + AMP  (cytosol)
   Genes: (Ecto_sp6_S_contig4_11355_1) or (Ecto_sp6_S_contig4_11561_1)
2. RXN0-2161
   a tRNAsec + ATP + L-serine → an L-seryl-[tRNAsec] + diphosphate + AMP  (cytosol)
   Genes: (Ecto_sp6_S_contig85_17671_1 and Ecto_sp6_S_contig85_17670_1) or (Ecto_sp6_S_contig95_18602_1) or (Ecto_sp6_S_contig31_9565_1) or (Ecto_sp6_S_contig63_15184_1) or (Ecto_sp6_S_contig4_11405_1) or (Ecto_sp6_S_contig167_4731_1) or (Ecto_sp6_S_contig63_15184_1 and Ecto_sp6_S_contig31_9565_1) or (Ecto_sp6_S_contig85_17670_1) or (Ecto_sp6_S_contig85_17671_1) or (Ecto_sp6_S_contig113_1611_1)

anteiso-branched-chain fatty acid biosynthesis
1. L-Isoleucine:2-oxoglutarate aminotransferase
   L-isoleucine + 2-oxoglutarate ⇌ L-glutamate + (3S)-3-methyl-2-oxopentanoate  (cytosol)
   Genes: (Ecto_sp6_S_contig20_6206_1 and Ecto_sp6_S_contig20_6203_1) or (Ecto_sp6_S_contig20_6207_1) or (Ecto_sp6_S_contig20_6203_1) or (Ecto_sp6_S_contig2_6024_1) or (Ecto_sp6_S_contig20_6206_1)
2. (S)-3-methyl-2-oxopentanoate dehydrogenase (acylating)
   (3S)-3-methyl-2-oxopentanoate + NAD+ + CoA ⇌ (2S)-2-methylbutanoyl-CoA + NADH + CO2  (cytosol)
   Genes: (Ecto_sp6_S_contig48_12848_1) or (Ecto_sp6_S_contig48_12849_1) or (Ecto_sp6_S_contig178_5120_1)

odd iso-branched-chain fatty acid biosynthesis
1. L-Leucine:2-oxoglutarate aminotransferase
   L-leucine + 2-oxoglutarate ⇌ L-glutamate + 4-methyl-2-oxopentanoate  (cytosol)
   Genes: (Ecto_sp6_S_contig20_6207_1) or (Ecto_sp6_S_contig2_6024_1) or (Ecto_sp6_S_contig20_6203_1) or (Ecto_sp6_S_contig20_6206_1) or (Ecto_sp6_S_contig20_6206_1 and Ecto_sp6_S_contig20_6203_1)
2. 4-methyl-2-oxopentanoate dehydrogenase (acylating)
   4-methyl-2-oxopentanoate + NAD+ + CoA → 3-methylbutanoyl-CoA + CO2 + NADH  (cytosol)
   Genes: (Ecto_sp6_S_contig48_12848_1) or (Ecto_sp6_S_contig48_12849_1) or (Ecto_sp6_S_contig178_5120_1)

quinate degradation II
1. 3-Dehydroquinate hydro-lyase
   3-dehydroquinate ⇌ H2O + 3-dehydroshikimate  (cytosol)
   Genes: (Ecto_sp6_S_contig110_1455_1) or (Ecto_sp6_S_contig35_10449_1) or (Ecto_sp6_S_contig48_12919_1)

quinate degradation I
1. 3-Dehydroquinate hydro-lyase
   3-dehydroquinate ⇌ H2O + 3-dehydroshikimate  (cytosol)
   Genes: (Ecto_sp6_S_contig110_1455_1) or (Ecto_sp6_S_contig35_10449_1) or (Ecto_sp6_S_contig48_12919_1)

gallate biosynthesis
1. 3-Dehydroquinate hydro-lyase
   3-dehydroquinate ⇌ H2O + 3-dehydroshikimate  (cytosol)
   Genes: (Ecto_sp6_S_contig110_1455_1) or (Ecto_sp6_S_contig35_10449_1) or (Ecto_sp6_S_contig48_12919_1)

3-dehydroquinate biosynthesis I
1. Phosphoenolpyruvate:D-erythrose-4-phosphate
   phosphoenolpyruvate + D-erythrose 4-phosphate + H2O ⇌ 3-deoxy-D-arabino-heptulosonate 7-phosphate + phosphate  (cytosol)
   Genes: (Ecto_sp6_S_contig8_17138_1) or (Ecto_sp6_S_contig4_11228_1) or (Ecto_sp6_S_contig1_184_1)
2. 2-Dehydro-3-deoxy-D-arabino-heptonate 7-phosphate phosphate-lyase
   3-deoxy-D-arabino-heptulosonate 7-phosphate → 3-dehydroquinate + phosphate  (cytosol)
   Genes: (Ecto_sp6_S_contig14_3498_1) or (Ecto_sp6_S_contig48_12919_1) or (Ecto_sp6_S_contig35_10449_1) or (Ecto_sp6_S_contig43_12183_1) or (Ecto_sp6_S_contig64_15335_1)

ethylmalonyl-CoA pathway
1. rxn03874
   (3R)-3-hydroxybutanoyl-CoA ⇌ crotonyl-CoA + H2O  (cytosol)
   Genes: Ecto_sp6_S_contig261_8055_1 and Ecto_sp6_S_contig348_10279_1
2. Acetyl-CoA:acetyl-CoA C-acetyltransferase
   2 acetyl-CoA ⇌ acetoacetyl-CoA + CoA  (cytosol)
   Genes: (Ecto_sp6_S_contig8_17181_1) or (Ecto_sp6_S_contig101_808_1) or (Ecto_sp6_S_contig43_12239_1) or (Ecto_sp6_S_contig28_8347_1) or (Ecto_sp6_S_contig13_2729_1) or (Ecto_sp6_S_contig3_8896_1) or (Ecto_sp6_S_contig58_14411_1) or (Ecto_sp6_S_contig76_16696_1)

acetyl-CoA fermentation to butanoate
1. rxn03874
   (3R)-3-hydroxybutanoyl-CoA ⇌ crotonyl-CoA + H2O  (cytosol)
   Genes: Ecto_sp6_S_contig261_8055_1 and Ecto_sp6_S_contig348_10279_1
2. Acetyl-CoA:acetyl-CoA C-acetyltransferase
   2 acetyl-CoA ⇌ acetoacetyl-CoA + CoA  (cytosol)
   Genes: (Ecto_sp6_S_contig8_17181_1) or (Ecto_sp6_S_contig101_808_1) or (Ecto_sp6_S_contig43_12239_1) or (Ecto_sp6_S_contig28_8347_1) or (Ecto_sp6_S_contig13_2729_1) or (Ecto_sp6_S_contig3_8896_1) or (Ecto_sp6_S_contig58_14411_1) or (Ecto_sp6_S_contig76_16696_1)

superpathway of fatty acid biosynthesis initiation (E. coli)
1. Acyl-[acyl-carrier-protein]:malonyl-[acyl-carrier-protein]
   an acetyl-[acp] + a malonyl-[acp] + H+ → a soluble [acyl-carrier protein] + an acetoacetyl-[acp] + CO2  (cytosol)
   Genes: (Ecto_sp6_S_contig3_9066_1) or (Ecto_sp6_S_contig12_2046_1) or (Ecto_sp6_S_contig97_18697_1) or (Ecto_sp6_S_contig3_9066_1 and Ecto_sp6_S_contig12_2046_1) or (Ecto_sp6_S_contig12_2052_1) or (Ecto_sp6_S_contig394_11199_1 and Ecto_sp6_S_contig394_11198_1 and Ecto_sp6_S_contig50_13461_1 and Ecto_sp6_S_contig79_16927_1 and Ecto_sp6_S_contig22_6859_1 and Ecto_sp6_S_contig2_5907_1 and Ecto_sp6_S_contig2_5906_1) or (Ecto_sp6_S_contig97_18697_1 and Ecto_sp6_S_contig3_9066_1 and Ecto_sp6_S_contig12_2046_1) or (Ecto_sp6_S_contig22_6860_1) or (Ecto_sp6_S_contig26_7995_1) or (Ecto_sp6_S_contig12_2045_1) or (Ecto_sp6_S_contig62_15040_1)
2. acetyl-CoA:[acyl-carrier-protein] S-acetyltransferase
   acetyl-CoA + a soluble [acyl-carrier protein] ⇌ CoA + an acetyl-[acp]  (cytosol)
   Genes: (Ecto_sp6_S_contig44_12401_1) or (Ecto_sp6_S_contig50_13440_1) or (Ecto_sp6_S_contig64_15284_1) or (Ecto_sp6_S_contig13_2834_1) or (Ecto_sp6_S_contig151_4216_1)

tRNA splicing II
1. splicing endonuclease
   a polycistronic tRNA precursor → a 5'-half-tRNA molecule with a 2',3'-cyclic phosphate end + a 3'-half-tRNA molecule with a 5'-OH end + a tRNA intron with a 2',3'-cyclic phosphate and a 5'-hydroxyl terminus  (cytosol)
   Genes: (Ecto_sp6_S_contig3_9022_1) or (Ecto_sp6_S_contig14_3585_1) or (Ecto_sp6_S_contig9_18143_1) or (Ecto_sp6_S_contig68_15684_1 and Ecto_sp6_S_contig79_16921_1) or (Ecto_sp6_S_contig3_9014_1)